UTP and CTP de novo biosynthesis in an organism or community that the file does not name
Subsystem of bin_066 (David-Lee86/min-com-choc), a genome-scale metabolic model of an organism or community that the file does not name. It holds 3 reactions and 4 genes.

reaction | equation | compartment | EC | gene rule | PMID
UDPKIN-RXN: ATP:nucleoside-diphosphate phosphatransferase | ATP + UDP => ADP + UTP | cytosol | - | bin_066_contig18_256730_257167_- | -
CTPSYN-RXN: UTP:ammonia ligase(ADP-forming) | ATP + UTP + L-glutamine + H2O => 2 H+ + ADP + phosphate + CTP + L-glutamate | cytosol | - | bin_066_contig19_34391_35989_- | -
RXN-12002: uridylate kinase | ATP + UMP => ADP + UDP | cytosol | - | (bin_066_contig15_33728_34465_-) or (bin_066_contig11_75095_75733_+) | -

Genes: bin_066_contig19_34391_35989_-, bin_066_contig18_256730_257167_-, bin_066_contig15_33728_34465_-, bin_066_contig11_75095_75733_+